326523.5 (emmamglass/ProbioticsAndWomensHealth): Sulfur metabolism
Organism: Neisseria zoodegmatis
4 reactions and 3 genes.
The model file names no subsystems; reactions are grouped by the subsystem or pathway that their identifiers have in BiGG, VMH, KEGG or MetaCyc, so a group may be only a fragment of its pathway.
Identifiers like nzo:SAMEA4504057_1832 are KEGG genes, often of other species, which seem to stand in for this genome's matching genes.

1. Phosphoadenylyl-Sulfate Reductase (Thioredoxin) (rxn33736_c), EC 1.8.4.8
   3-phosphoadenylylsulfate + trdrd ⇌ Adenosine 3-5-bisphosphate + Sulfite + H+ + trdox  (cytosol)
   Genes: nzo:SAMEA4504057_1832

2. alkanesulfonate, reduced-FMN:oxygen oxidoreductase (rxn07204_c), EC 1.14.14.5
   Alkanesulfonate + O2 + FMNH2 ⇌ H2O + FMN + Sulfite + RCHO  (cytosol)
   Genes: pam:PANA_1376

3. thiosulfate:6-decylubiquinone oxidoreductase (rxn04961_c), EC 1.8.5.2
   Decylubiquinone + 2 H2S2O3 ⇌ Decylubiquinol + Tetrathionate  (cytosol)
   Genes: sld:T261_3290

4. L-Homocysteine Hydrogen-Sulfide-Lyase (Deaminating; 2-Oxobutanoate-Forming) (rxn00949_c), EC 4.4.1.2
   H2O + Homocysteine → NH3 + H+ + 2-Oxobutyrate + H2S  (cytosol)

Genes: nzo:SAMEA4504057_1832, sld:T261_3290, pam:PANA_1376